Path2Models BMID000000142525: genome-scale metabolic model of Listeria monocytogenes ATCC 19117
Generated automatically from KEGG and MetaCyc with the SuBliMinaL Toolbox for the Path2Models project (PMID 24180668). The file also holds 845 placeholder transport steps without genes, one for each metabolite, which are not listed.

The model has 848 reactions, 1632 metabolites and 575 genes. Metabolites by compartment: intracellular 800, extracellular 799, biomass 33.
The model assigns no subsystems; reactions are grouped by the KEGG pathway of their KEGG reaction, so a group may be only a fragment of its pathway. Arrows are two-way because the pipeline did not curate directions.

Subsystems (reactions, genes):
- Purine metabolism: 75, 55
- Pyrimidine metabolism: 67, 45
- Porphyrin and chlorophyll metabolism: 46, 33
- Fatty acid biosynthesis: 42, 14
- Glycolysis / Gluconeogenesis: 40, 56
- Pyruvate metabolism: 32, 41
- Arginine and proline metabolism: 31, 25
- Cysteine and methionine metabolism: 29, 24
- Phenylalanine, tyrosine and tryptophan biosynthesis: 29, 21
- Amino sugar and nucleotide sugar metabolism: 28, 38
- Alanine, aspartate and glutamate metabolism: 27, 25
- Valine, leucine and isoleucine biosynthesis: 24, 11
- Aminoacyl-tRNA biosynthesis: 24, 25
- Terpenoid backbone biosynthesis: 22, 20
- Methane metabolism: 21, 39
- Carbon fixation pathways in prokaryotes: 21, 32
- One carbon pool by folate: 21, 12
- Folate biosynthesis: 21, 12
- Starch and sucrose metabolism: 20, 20
- Pentose phosphate pathway: 19, 33
- Fructose and mannose metabolism: 19, 47
- Citrate cycle (TCA cycle): 19, 20
- Glycine, serine and threonine metabolism: 19, 32
- Valine, leucine and isoleucine degradation: 19, 12
- Reactions with no subsystem: 19, 28
- Propanoate metabolism: 19, 23
- Pantothenate and CoA biosynthesis: 19, 18
- Glycerophospholipid metabolism: 19, 17
- Lysine biosynthesis: 17, 18
- Nicotinate and nicotinamide metabolism: 17, 12
- Carbon fixation in photosynthetic organisms: 15, 29
- Ubiquinone and other terpenoid-quinone biosynthesis: 13, 10
- Peptidoglycan biosynthesis: 13, 10
- Galactose metabolism: 12, 18
- Butanoate metabolism: 12, 20
- Glyoxylate and dicarboxylate metabolism: 11, 11
- Thiamine metabolism: 11, 11
- Inositol phosphate metabolism: 10, 9
- Nitrogen metabolism: 10, 9
- Histidine metabolism: 10, 11
- Biotin metabolism: 10, 7
- Glycerolipid metabolism: 9, 13
- Vitamin B6 metabolism: 9, 5
- Cyanoamino acid metabolism: 8, 7
- Phenylalanine metabolism: 7, 6
- Selenocompound metabolism: 7, 8
- Pentose and glucuronate interconversions: 6, 9
- Glutathione metabolism: 6, 7
- Taurine and hypotaurine metabolism: 6, 10
- Tyrosine metabolism: 6, 4
- D-Glutamine and D-glutamate metabolism: 6, 8
- Biosynthesis of unsaturated fatty acids: 5, 7
- C5-Branched dibasic acid metabolism: 5, 7
- Riboflavin metabolism: 5, 2
- beta-Alanine metabolism: 4, 5
- D-Alanine metabolism: 4, 5
- Carotenoid biosynthesis: 4, 1
- Fatty acid degradation: 3, 2
- Benzoate degradation: 3, 3
- Tryptophan metabolism: 3, 4
- Glucosinolate biosynthesis: 3, 1
- Styrene degradation: 3, 3
- Xylene degradation: 3, 3
- D-Arginine and D-ornithine metabolism: 3, 1
- Streptomycin biosynthesis: 3, 3
- Butirosin and neomycin biosynthesis: 3, 2
- Synthesis and degradation of ketone bodies: 2, 2
- Lysine degradation: 2, 2
- Sulfur metabolism: 2, 2
- Novobiocin biosynthesis: 2, 3
- Isoquinoline alkaloid biosynthesis: 2, 2
- Tropane, piperidine and pyridine alkaloid biosynthesis: 2, 2
- Dioxin degradation: 2, 2
- Phosphonate and phosphinate metabolism: 2, 2
- Arachidonic acid metabolism: 2, 1
- Chloroalkane and chloroalkene degradation: 2, 1
- Naphthalene degradation: 2, 1
- Aminobenzoate degradation: 2, 3
- Lipoic acid metabolism: 2, 2
- Primary bile acid biosynthesis: 2, 1
- Ether lipid metabolism: 2, 1
- Fatty acid elongation: 1, 1
- Biosynthesis of siderophore group nonribosomal peptides: 1, 1
- Benzoxazinoid biosynthesis: 1, 1
- Tetracycline biosynthesis: 1, 4
- Aflatoxin biosynthesis: 1, 4
- Ascorbate and aldarate metabolism: 1, 2
- Biosynthesis of type II polyketide products: 1, 1
- Zeatin biosynthesis: 1, 1
- Phenylpropanoid biosynthesis: 1, 3
- Biosynthesis of ansamycins: 1, 5

Biomass reaction BIOMASS_REACTION: glycine + L-tyrosine zwitterion + L-aspartate(1-) + L-lysinium(1+) + L-threonine zwitterion + L-isoleucine zwitterion + L-leucine zwitterion + L-valine zwitterion + L-argininium(1+) + L-asparagine zwitterion + glutamate(1-) + L-glutamine zwitterion + L-proline + L-histidine zwitterion + L-alanine zwitterion + L-serine + L-cysteine zwitterion + L-methionine zwitterion + L-phenylalanine + L-tryptophan zwitterion + AMP + GMP(3-) + CMP + UMP(2-) + dAMP + dGMP(2-) + dCMP(2-) + dTMP + glycogen + ATP => ADP + phosphate + biomass